Cardiolipin Biosynthesis CL(15:0/16:0/18:1(9Z)/23:1(9Z)) (PW011758)

Organism: Saccharomyces cerevisiae S288C
Source: YMDB

Reactions of these enzymes among the pathway's metabolites
1. PA(15:0/16:0) + Hydrogen Ion + Cytidine triphosphate => Pyrophosphate + CDP-DG(15:0/16:0); enzyme: Phosphatidate cytidylyltransferase (CDS1), Phosphatidate cytidylyltransferase, mitochondrial (TAM41)
2. CDP-DG(15:0/16:0) + Glycerol 3-phosphate => PGP(15:0/16:0) + Hydrogen Ion + Cytidine monophosphate; enzyme: CDP-diacylglycerol--glycerol-3-phosphate 3-phosphatidyltransferase (PGS1)
3. PGP(15:0/16:0) + Water => Phosphate + PG(15:0/16:0); enzyme: Phosphatidylglycerophosphatase GEP4, mitochondrial (GEP4)
4. PG(15:0/16:0) + CDP-DG(18:1(9Z)/23:1(9Z)) => Cytidine monophosphate + Hydrogen Ion + CL(15:0/16:0/18:1(9Z)/23:1(9Z)); enzyme: Cardiolipin synthase (CRD1)
5. CL(15:0/16:0/18:1(9Z)/23:1(9Z)) => 1-MLCL(0:0/16:0/16:0/16:0); enzyme: Cld1p (N1P9W4)
6. 2-MLCL(16:0/16:0/16:0/0:0) => CL(15:0/16:0/18:1(9Z)/23:1(9Z)); enzyme: Taz1p (N1NWI7)

Proteins
Probable 1-acyl-sn-glycerol-3-phosphate acyltransferase (SLC1, YDL052C, P33333); Glycerol-3-phosphate O-acyltransferase 1 (GPT1, YBL011W, P32784); Glycerol-3-phosphate O-acyltransferase 2 (GPT2, YKR067W, P36148); Lysophospholipid acyltransferase (ALE1, YOR175C, Q08548); CDP-diacylglycerol--glycerol-3-phosphate 3-phosphatidyltransferase (PGS1, YCL004W, P25578); Phosphatidate cytidylyltransferase (CDS1, YBR029C, P38221); Cardiolipin synthase (CRD1, YDL142C, Q07560); Lipase 5 (TGL5, YOR081C, Q12043); Lipase 4 (TGL4, YKR089C, P36165); Phosphatidylglycerophosphatase GEP4, mitochondrial (GEP4, YHR100C, P38812); Taz1p (N1NWI7); Cld1p (N1P9W4); Mitochondrial distribution and morphology protein 35 (MDM35, YKL053C-A, O60200); Mitochondrial distribution and morphology protein 10 (MDM10, YAL010C, P18409); Maintenance of mitochondrial morphology protein 1 (MMM1, YLL006W, P41800); Mitochondrial distribution and morphology protein 34 (MDM34, YGL219C, P53083); Phosphatidate cytidylyltransferase, mitochondrial (TAM41, YGR046W, P53230); Protein UPS1, mitochondrial (UPS1, YLR193C, Q05776); Lysophosphatidic acid:oleoyl-CoA acyltransferase 1 (LOA1, YPR139C, Q06508); Mitochondrial distribution and morphology protein 12 (MDM12, YOL009C, Q92328)

Metabolites
Coenzyme A; Glycerol 3-phosphate; Pyrophosphate; LPA(16:0/0:0); Cytidine triphosphate; Palmityl-CoA; Dihydroxyacetone phosphate; Cytidine monophosphate; NADPH; NADP; hexadec-2-enoyl-CoA; palmitoyl-CoA; hydron; water; phosphate; PA(16:0/16:1(9Z)); CL(15:0/16:0/18:1(9Z)/23:1(9Z)); 1-MLCL(0:0/16:0/16:0/16:0); 2-MLCL(16:0/16:0/16:0/0:0); CDP-DG(15:0/16:0); CDP-DG(18:1(9Z)/23:1(9Z)); PA(15:0/16:0); PGP(15:0/16:0); PG(15:0/16:0); Glycerone phosphate